37326.9 (emmamglass/ProbioticsAndWomensHealth): Tyrosine metabolism
Organism: Nocardia brasiliensis
33 reactions and 39 genes.
The model file names no subsystems; reactions are grouped by the subsystem or pathway that their identifiers have in BiGG, VMH, KEGG or MetaCyc, so a group may be only a fragment of its pathway.
Gene identifiers with a prefix, such as nbr:O3I_039745, appear to be sequence matches in KEGG and can belong to other species.

reaction | equation | compartment | EC | gene rule | PMID
Homogentisate 1,2-dioxygenase | O2 + Homogentisate => 4-Maleylacetoacetate + H+ | cytosol | 1.13.11.5 | nbr:O3I_039745 | -
5-Oxopent-3-ene-1,2,5-tricarboxylate carboxy-lyase | 5-Carboxy-2-oxohept-3-enedioate + H+ => 2-Hydroxyhepta-2,4-dienedioate + CO2 | cytosol | 4.1.1.68 | aac:Aaci_0337 or sti:Sthe_2803 or nbr:O3I_022370 | -
rxn02885 | 2-Oxohept-3-enedioate <=> 2-Hydroxyhepta-2,4-dienedioate | cytosol | 5.3.2.M1, 5.3.3.- | aac:Aaci_0337 or sti:Sthe_2803 or nbr:O3I_022370 | -
2,4-dihydroxyhept-2-enedioate hydro-lyase | H2O + 2-Hydroxyhepta-2,4-dienedioate <=> 2,4-Dihydroxyhept-2-enedioate | cytosol | 4.2.1.- | nbr:O3I_022390 | -
rxn01203 | Pyruvate + 4-Oxobutanoate <=> 2,4-Dihydroxyhept-2-enedioate | cytosol | 4.1.2.- | nbr:O3I_022395 | -
rxn02883 | H2O + 2-Oxohept-3-enedioate <=> 2,4-Dihydroxyhept-2-enedioate | cytosol | 4.2.1.- | nbr:O3I_022390 | -
3-Maleylpyruvate cis-trans-isomerase | Maleylpyruvate <=> 3-Fumarylpyruvate | cytosol | 5.2.1.2, 5.2.1.4 | mcab:HXZ27_22065 or nbr:O3I_001005 or gob:Gobs_3655 or plab:C6361_24480 | -
3-Fumarylpyruvate Fumarylhydrolase | 3-Fumarylpyruvate + H2O => Pyruvate + H+ + Fumarate | cytosol | 3.7.1.-, 3.7.1.20, 3.7.1.5 | hyc:E5678_12985 | -
Adrenaline Oxidase | L-Adrenaline + H2O + O2 => H2O2 + Methanamine + 3,4-Dihydroxymandelaldehyde | cytosol | 1.4.3.4 | nbr:O3I_006945 or nbr:O3I_013435 or nbr:O3I_013440 or nbr:O3I_008150 or nbr:O3I_022645 or nbr:O3I_008465 or nbr:O3I_021140 | -
3,4-Dihydroxyphenylglycolaldehyde Reductase | 3,4-Dihydroxymandelaldehyde + NADH + H+ <=> 3,4-Dihydroxyphenylethyleneglycol + NAD | cytosol | 1.1.1.1 | bul:BW21_1944 or nbr:O3I_034330 or nbr:O3I_017640 or bts:Btus_1061 or bts:Btus_1549 or btk:BT9727_0165 or nah:F5544_32240 or nbr:O3I_010385 or msm:MSMEG_6616 or bxe:Bxe_C1266 or bpe:BP0777 or hya:HY04AAS1_1631 | -
3,4-Dihydroxyphenylglycolaldehyde Dehydrogenase | H2O + NAD + 3,4-Dihydroxymandelaldehyde <=> Dihydroxymandelic acid + NADH + 2 H+ | cytosol | 1.2.1.3, 1.2.1.5 | rhb:NY08_3164 | -
3,4-Dihydroxymandelaldehyde:NADP+ oxidoreductase | H2O + NADP + 3,4-Dihydroxymandelaldehyde <=> NADPH + 2 H+ + Dihydroxymandelic acid | cytosol | 1.2.1.5 | rhb:NY08_3164 | -
Normetanephrine Oxidase | L-Normetanephrine + H2O + O2 => 3-Methoxy-4-hydroxyphenylglycolaldehyde + NH3 + H2O2 | cytosol | 1.4.3.4 | nbr:O3I_006945 or nbr:O3I_013435 or nbr:O3I_013440 or nbr:O3I_008150 or nbr:O3I_022645 or nbr:O3I_008465 or nbr:O3I_021140 | -
3-Methoxy-4-hydroxyphenylglycolaldehyde:NADP+ oxidoreductase | H2O + NADP + 3-Methoxy-4-hydroxyphenylglycolaldehyde <=> Vanillylmandelic acid + NADPH + 2 H+ | cytosol | 1.2.1.5 | rhb:NY08_3164 | -
3-Methoxy-4-hydroxyphenylglycolaldehyde:NAD+ oxidoreductase | 3-Methoxy-4-hydroxyphenylglycolaldehyde + H2O + NAD <=> NADH + 2 H+ + Vanillylmandelic acid | cytosol | 1.2.1.3, 1.2.1.5 | rhb:NY08_3164 | -
Metanephrine Oxidase | L-Metanephrine + H2O + O2 => H2O2 + Methanamine + 3-Methoxy-4-hydroxyphenylglycolaldehyde | cytosol | 1.4.3.4 | nbr:O3I_006945 or nbr:O3I_013435 or nbr:O3I_013440 or nbr:O3I_008150 or nbr:O3I_022645 or nbr:O3I_008465 or nbr:O3I_021140 | -
3-Methoxytyramine:Oxygen Oxidoreductase (Deaminating) (Copper-Containing) | 3-Methoxytyramine + H2O + O2 => 3-Methoxy-4-hydroxyphenylacetaldehyde + NH3 + H2O2 | cytosol | 1.4.3.4 | nbr:O3I_006945 or nbr:O3I_013435 or nbr:O3I_013440 or nbr:O3I_008150 or nbr:O3I_022645 or nbr:O3I_008465 or nbr:O3I_021140 | -
3-Methoxy-4-hydroxyphenylacetaldehyde:NAD+ oxidoreductase | 3-Methoxy-4-hydroxyphenylacetaldehyde + H2O + NAD <=> Homovanillate + NADH + 2 H+ | cytosol | 1.2.1.5 | rhb:NY08_3164 | -
3-Methoxy-4-hydroxyphenylacetaldehyde:NADP+ oxidoreductase | H2O + NADP + 3-Methoxy-4-hydroxyphenylacetaldehyde <=> NADPH + 2 H+ + Homovanillate | cytosol | 1.2.1.5 | rhb:NY08_3164 | -
Noradrenaline Oxidase | Arterenol + H2O + O2 => NH3 + H2O2 + 3,4-Dihydroxymandelaldehyde | cytosol | 1.4.3.4 | nbr:O3I_006945 or nbr:O3I_013435 or nbr:O3I_013440 or nbr:O3I_008150 or nbr:O3I_022645 or nbr:O3I_008465 or nbr:O3I_021140 | -
L Tyrosine Carboxy Lyase Tyramine Forming | H+ + L-Tyrosine => CO2 + Tyramine | cytosol | 4.1.1.25, 4.1.1.28 | mtw:CQW49_12090 or hoh:Hoch_4339 | -
Tyramine:oxygen oxidoreductase(deaminating)(flavin-containing) | Tyramine + H2O + O2 => 4-Hydroxyphenylacetaldehyde + NH3 + H2O2 | cytosol | 1.4.3.21, 1.4.3.4, 1.4.3.6 | nbr:O3I_006945 or nbr:O3I_013435 or nbr:O3I_013440 or nbr:O3I_008150 or nbr:O3I_022645 or nbr:O3I_008465 or nbr:O3I_021140 | -
4-Hydroxyphenylacetaldehyde:NADP+ oxidoreductase | H2O + NADP + 4-Hydroxyphenylacetaldehyde <=> NADPH + 2 H+ + 4-Hydroxyphenylacetate | cytosol | 1.2.1.5 | rhb:NY08_3164 | -
4-hydroxyphenylacetate,NADH:oxygen oxidoreductase (3-hydroxylating) | 4-Hydroxyphenylacetate + NADH + O2 + H+ => Homoprotocatechuate + H2O + NAD | cytosol | 1.14.13.3, 1.14.14.9 | nbr:O3I_018985 | -
3,4-Dihydroxyphenylacetaldehyde:NAD+ oxidoreductase | H2O + NAD + Protocatechuatealdehyde <=> NADH + 2 H+ + Homoprotocatechuate | cytosol | 1.2.1.29, 1.2.1.3, 1.2.1.5 | rhb:NY08_3164 | -
3,4-Dihydroxyphenylacetaldehyde:NADP+ oxidoreductase | H2O + NADP + Protocatechuatealdehyde <=> NADPH + 2 H+ + Homoprotocatechuate | cytosol | 1.2.1.5 | rhb:NY08_3164 | -
4-Hydroxyphenylacetaldehyde:NAD+ oxidoreductase | H2O + NAD + 4-Hydroxyphenylacetaldehyde <=> NADH + 2 H+ + 4-Hydroxyphenylacetate | cytosol | 1.2.1.29, 1.2.1.5, 1.2.1.53 | rhb:NY08_3164 | -
3,4-Dihydroxy-L-Phenylalanine Carboxy-Lyase | L-Dopa + H+ => Dopamine + CO2 | cytosol | 4.1.1.25, 4.1.1.28 | mtw:CQW49_12090 or hoh:Hoch_4339 | -
4-(2-Aminoethyl)-1,2-benzenediol:oxygen | Dopamine + H2O + O2 => Protocatechuatealdehyde + NH3 + H2O2 | cytosol | 1.4.3.21, 1.4.3.4, 1.4.3.6 | nbr:O3I_006945 or nbr:O3I_013435 or nbr:O3I_013440 or nbr:O3I_008150 or nbr:O3I_022645 or nbr:O3I_008465 or nbr:O3I_021140 | -
4-Fumarylacetoacetate fumarylhydrola | Fumarylacetoacetate + H2O => H+ + Fumarate + Acetoacetate | cytosol | 3.7.1.2 | hau:Haur_1208 or nbr:O3I_039750 | -
5-carboxymethyl-2-hydroxymuconic-semialdehyde:NAD+ oxidoreductase | 5-Carboxymethyl-2-hydroxymuconic semialdehyde + H2O + NAD <=> 5-Carboxymethyl-2-hydroxymuconate + NADH + 2 H+ | cytosol | 1.1.1.312, 1.2.1.45, 1.2.1.60 | nbr:O3I_022380 | -
3-Hydroxyphenylacetate,NADH:oxygen oxidoreductase (3-hydroxylating) | 3-Hydroxyphenylacetate + NADH + O2 + H+ => Homoprotocatechuate + H2O + NAD | cytosol | 1.14.13.3, 1.14.14.9 | nbr:O3I_018985 | -
3,4-Dihydroxy-L-Phenylalanine:Oxygen 4,5-Oxidoreductase (Recyclizing) | O2 + L-Dopa => 4-(L-Alanin-3-yl)-2-hydroxy-cis,cis-muconate 6-semialdehyde + H+ | cytosol | 1.13.11.-, 1.13.11.29 | mtv:RVBD_0781 or nbr:O3I_021285 | -

Genes: bul:BW21_1944, nbr:O3I_034330, nbr:O3I_017640, bts:Btus_1061, bts:Btus_1549, btk:BT9727_0165, nah:F5544_32240, nbr:O3I_010385, msm:MSMEG_6616, bxe:Bxe_C1266, bpe:BP0777, hya:HY04AAS1_1631, nbr:O3I_039745, aac:Aaci_0337, sti:Sthe_2803, nbr:O3I_022370, mcab:HXZ27_22065, nbr:O3I_001005, gob:Gobs_3655, plab:C6361_24480, nbr:O3I_006945, nbr:O3I_013435, nbr:O3I_013440, nbr:O3I_008150, nbr:O3I_022645, nbr:O3I_008465, nbr:O3I_021140, hyc:E5678_12985, nbr:O3I_022395, mtw:CQW49_12090, hoh:Hoch_4339, hau:Haur_1208, nbr:O3I_039750, nbr:O3I_022380, nbr:O3I_018985, mtv:RVBD_0781, nbr:O3I_021285, rhb:NY08_3164, nbr:O3I_022390